Transport in Clostridium beijerinckii
Subsystem of KBase model GCF_000833105.2, a genome-scale metabolic model of Clostridium beijerinckii. It holds 66 reactions and 91 genes.
The model file names no subsystems; reactions are grouped by the subsystem or pathway that their identifiers have in BiGG, VMH, KEGG or MetaCyc, so a group may be only a fragment of its pathway.

1. L-methionine R-oxide transport via ABC system
   H2O [cytosol] + ATP [cytosol] + L-methionine R-oxide [extracellular space] → ADP [cytosol] + Phosphate [cytosol] + H+ [cytosol] + L-methionine R-oxide [cytosol]
   Genes: LF65_RS16370 and LF65_RS03415 and LF65_RS03480 and LF65_RS16375 and LF65_RS03420 and LF65_RS03475

2. Lead (Pb+2) ABC transporter
   H2O [cytosol] + ATP [cytosol] + Pb [cytosol] → ADP [cytosol] + Phosphate [cytosol] + H+ [cytosol] + Pb [extracellular space]
   Genes: LF65_RS03325 and LF65_RS26125

3. glycine transport in/out via proton symport, EC 2.A.3.1.-
   Glycine [extracellular space] + H+ [extracellular space] ⇌ Glycine [cytosol] + H+ [cytosol]
   Genes: LF65_RS12380 and LF65_RS24660 and LF65_RS21845

4. oligopeptide-transporting ATPase, EC 3.6.3.23, 3.A.1.5.-
   H2O [cytosol] + ATP [cytosol] + L-alanylglycine [extracellular space] → ADP [cytosol] + Phosphate [cytosol] + H+ [cytosol] + L-alanylglycine [cytosol]
   Genes: (LF65_RS21870 and LF65_RS27175 and LF65_RS13705 and LF65_RS17445) or (LF65_RS13695 and LF65_RS21880 and LF65_RS27185) or (LF65_RS21875 and LF65_RS27180 and LF65_RS17450 and LF65_RS13700) or (LF65_RS13685 and LF65_RS01895 and LF65_RS27170 and LF65_RS21890 and LF65_RS17465)

5. Dipeptide transport via ABC system (ala-thr), EC 3.A.1.5.-
   H2O [cytosol] + ATP [cytosol] + ala-L-Thr-L [extracellular space] → ADP [cytosol] + Phosphate [cytosol] + H+ [cytosol] + ala-L-Thr-L [cytosol]
   Genes: (LF65_RS17445 and LF65_RS27175 and LF65_RS13705 and LF65_RS21870) or (LF65_RS13695 and LF65_RS21880 and LF65_RS27185) or (LF65_RS21875 and LF65_RS27180 and LF65_RS17450 and LF65_RS13700) or (LF65_RS13685 and LF65_RS01895 and LF65_RS27170 and LF65_RS21890 and LF65_RS17465)

6. phosphate ABC transporter permease protein
   PPi [cytosol] + H+ [cytosol] → PPi [extracellular space] + H+ [extracellular space]
   Genes: LF65_RS09430

7. Dipeptide transport via ABC system (ala-glu), EC 3.A.1.5.-
   H2O [cytosol] + ATP [cytosol] + ala-L-glu-L [extracellular space] → ADP [cytosol] + Phosphate [cytosol] + H+ [cytosol] + ala-L-glu-L [cytosol]
   Genes: (LF65_RS17445 and LF65_RS27175 and LF65_RS13705 and LF65_RS21870) or (LF65_RS13695 and LF65_RS21880 and LF65_RS27185) or (LF65_RS21875 and LF65_RS27180 and LF65_RS17450 and LF65_RS13700) or (LF65_RS13685 and LF65_RS01895 and LF65_RS27170 and LF65_RS17465 and LF65_RS21890)

8. salicin transport via PEP:Pyr PTS
   Phosphoenolpyruvate [cytosol] + Salicin [extracellular space] ⇌ Pyruvate [cytosol] + Salicin-6P [cytosol]
   Genes: LF65_RS08160 and LF65_RS01170 and LF65_RS12745 and LF65_RS26300 and LF65_RS08165 and LF65_RS18215 and LF65_RS16920

9. ATP phosphohydrolase (disaccharide-importing), EC 3.6.3.18
   H2O [cytosol] + ATP [cytosol] + LACT [extracellular space] → ADP [cytosol] + Phosphate [cytosol] + H+ [cytosol] + LACT [cytosol]
   Genes: LF65_RS17430

10. Branched chain amino acid:H+ symporter (Leucine)
   H+ [extracellular space] + L-Leucine [extracellular space] ⇌ H+ [cytosol] + L-Leucine [cytosol]
   Genes: LF65_RS07705

11. oligopeptide-transporting ATPase, EC 3.6.3.23, 3.A.1.5.-
   H2O [cytosol] + ATP [cytosol] + Cys-Gly [extracellular space] → ADP [cytosol] + Phosphate [cytosol] + H+ [cytosol] + Cys-Gly [cytosol]
   Genes: (LF65_RS17445 and LF65_RS27175 and LF65_RS13705 and LF65_RS21870) or (LF65_RS13695 and LF65_RS21880 and LF65_RS27185) or (LF65_RS21875 and LF65_RS27180 and LF65_RS17450 and LF65_RS13700) or (LF65_RS13685 and LF65_RS01895 and LF65_RS27170 and LF65_RS21890 and LF65_RS17465)

12. transport of (r)-3-hydroxybutanoate [extraorganism-cytosol](passive)
   (R)-3-Hydroxybutanoate [extracellular space] ⇌ (R)-3-Hydroxybutanoate [cytosol]
   Genes: LF65_RS18575 and LF65_RS10870

13. Ammonia transport via diffusion
   NH3 [extracellular space] ⇌ NH3 [cytosol]
   Genes: LF65_RS10955 and LF65_RS04720 and LF65_RS27870

14. hexanesulfonate transport via ABC system
   H2O [cytosol] + ATP [cytosol] + hexanesulfonate [extracellular space] → ADP [cytosol] + Phosphate [cytosol] + H+ [cytosol] + hexanesulfonate [cytosol]
   Genes: LF65_RS03320 and LF65_RS03315 and LF65_RS15945 and LF65_RS15880 and LF65_RS15950 and LF65_RS03345 and LF65_RS15940 and LF65_RS03370 and LF65_RS05365

15. oligopeptide-transporting ATPase, EC 3.6.3.23, 3.A.1.5.-
   H2O [cytosol] + ATP [cytosol] + Gly-Met [extracellular space] → ADP [cytosol] + Phosphate [cytosol] + H+ [cytosol] + Gly-Met [cytosol]
   Genes: (LF65_RS13705 and LF65_RS27175 and LF65_RS17445 and LF65_RS21870) or (LF65_RS13695 and LF65_RS21880 and LF65_RS27185) or (LF65_RS21875 and LF65_RS27180 and LF65_RS17450 and LF65_RS13700) or (LF65_RS13685 and LF65_RS01895 and LF65_RS27170 and LF65_RS21890 and LF65_RS17465)

16. cytochrome oxidase bo3 (ubiquinol-8: 2.5 protons)
   0.5 O2 [cytosol] + 2.5 H+ [cytosol] + Ubiquinol-8 [cytosol] → H2O [cytosol] + 2.5 H+ [extracellular space] + Ubiquinone-8 [cytosol]
   Genes: LF65_RS20175

17. Choline ABC transport
   H2O [cytosol] + ATP [cytosol] + Choline sulfate [extracellular space] → ADP [cytosol] + Phosphate [cytosol] + H+ [cytosol] + Choline sulfate [cytosol]
   Genes: LF65_RS12475

18. oligopeptide-transporting ATPase, EC 3.6.3.23, 3.A.1.5.-
   H2O [cytosol] + ATP [cytosol] + ala-L-asp-L [extracellular space] → ADP [cytosol] + Phosphate [cytosol] + H+ [cytosol] + ala-L-asp-L [cytosol]
   Genes: (LF65_RS17445 and LF65_RS27175 and LF65_RS13705 and LF65_RS21870) or (LF65_RS13695 and LF65_RS21880 and LF65_RS27185) or (LF65_RS21875 and LF65_RS27180 and LF65_RS17450 and LF65_RS13700) or (LF65_RS13685 and LF65_RS01895 and LF65_RS27170 and LF65_RS21890 and LF65_RS17465)

19. Branched chain amino acid:H+ symporter (Isoleucine)
   H+ [extracellular space] + L-Isoleucine [extracellular space] ⇌ H+ [cytosol] + L-Isoleucine [cytosol]
   Genes: LF65_RS07705

20. melibiose transport in via symport
   H+ [extracellular space] + Melibiose [extracellular space] ⇌ H+ [cytosol] + Melibiose [cytosol]
   Genes: LF65_RS20715 and LF65_RS09810

21. Gly-Phe ABC transporters, EC 3.A.1.5.-
   H2O [cytosol] + ATP [cytosol] + Gly-Phe [extracellular space] → ADP [cytosol] + Phosphate [cytosol] + H+ [cytosol] + Gly-Phe [cytosol]
   Genes: (LF65_RS13705 and LF65_RS27175 and LF65_RS17445 and LF65_RS21870) or (LF65_RS13695 and LF65_RS21880 and LF65_RS27185) or (LF65_RS21875 and LF65_RS27180 and LF65_RS17450 and LF65_RS13700) or (LF65_RS13685 and LF65_RS01895 and LF65_RS27170 and LF65_RS21890 and LF65_RS17465)

22. D-serine transport via proton symport, EC 2.A.3.1.-
   H+ [extracellular space] + D-Serine [extracellular space] ⇌ H+ [cytosol] + D-Serine [cytosol]
   Genes: LF65_RS12380 and LF65_RS24660 and LF65_RS21845

23. SERt2, EC 2.A.42.-.-
   L-Serine [extracellular space] + H+ [extracellular space] ⇌ L-Serine [cytosol] + H+ [cytosol]
   Genes: LF65_RS12380 and LF65_RS24660 and LF65_RS21845

24. ferrichrome transport via ABC system
   H2O [cytosol] + ATP [cytosol] + Ferrichrome [extracellular space] → ADP [cytosol] + Phosphate [cytosol] + H+ [cytosol] + Ferrichrome [cytosol]
   Genes: LF65_RS11695

25. Aspartate-H+ symport
   L-Aspartate [extracellular space] + H+ [extracellular space] ⇌ L-Aspartate [cytosol] + H+ [cytosol]
   Genes: LF65_RS08555 and LF65_RS17895

26. Gly-Cys ABC transporters, EC 3.A.1.5.-
   H2O [cytosol] + ATP [cytosol] + Gly-Cys [extracellular space] → ADP [cytosol] + Phosphate [cytosol] + H+ [cytosol] + Gly-Cys [cytosol]
   Genes: (LF65_RS21870 and LF65_RS27175 and LF65_RS13705 and LF65_RS17445) or (LF65_RS13695 and LF65_RS21880 and LF65_RS27185) or (LF65_RS21875 and LF65_RS27180 and LF65_RS17450 and LF65_RS13700) or (LF65_RS13685 and LF65_RS01895 and LF65_RS27170 and LF65_RS17465 and LF65_RS21890)

27. oligopeptide-transporting ATPase, EC 3.6.3.23, 3.A.1.5.-
   H2O [cytosol] + ATP [cytosol] + Gly-Gln [extracellular space] → ADP [cytosol] + Phosphate [cytosol] + H+ [cytosol] + Gly-Gln [cytosol]
   Genes: (LF65_RS17445 and LF65_RS27175 and LF65_RS13705 and LF65_RS21870) or (LF65_RS13695 and LF65_RS21880 and LF65_RS27185) or (LF65_RS21875 and LF65_RS27180 and LF65_RS17450 and LF65_RS13700) or (LF65_RS13685 and LF65_RS01895 and LF65_RS27170 and LF65_RS21890 and LF65_RS17465)

28. riboflavin transport in via proton symport
   H+ [extracellular space] + Riboflavin [extracellular space] ⇌ H+ [cytosol] + Riboflavin [cytosol]
   Genes: LF65_RS02620

29. ATP phosphohydrolase (vitamin B12-importing), EC 3.6.3.33
   H2O [cytosol] + ATP [cytosol] + Vitamin B12r [extracellular space] → ADP [cytosol] + Phosphate [cytosol] + H+ [cytosol] + Vitamin B12r [cytosol]
   Genes: LF65_RS20425 and LF65_RS20420 and LF65_RS24535 and LF65_RS20415 and LF65_RS24545 and LF65_RS24540

30. D-alanine transport via proton symport, EC 2.A.3.1.-
   H+ [extracellular space] + D-Alanine [extracellular space] ⇌ H+ [cytosol] + D-Alanine [cytosol]
   Genes: (LF65_RS12380 and LF65_RS24660 and LF65_RS21845) or (LF65_RS12380 and LF65_RS24660 and LF65_RS21845)

31. D-galactonate transport via proton symport, reversible
   H+ [extracellular space] + D-Galactonate [extracellular space] ⇌ H+ [cytosol] + D-Galactonate [cytosol]
   Genes: LF65_RS24665 and LF65_RS24855

32. monosaccharide-transporting ATPase, EC 3.6.3.17
   H2O [cytosol] + ATP [cytosol] + Thyminose [extracellular space] → ADP [cytosol] + Phosphate [cytosol] + H+ [cytosol] + Thyminose [cytosol]
   Genes: LF65_RS19390 and LF65_RS19380 and LF65_RS20280 and LF65_RS19385 and LF65_RS19395 and LF65_RS27305 and LF65_RS27310 and LF65_RS27315 and LF65_RS20285

33. Inorganic phosphate transporter, EC 2.A.20.-.-
   Phosphate [cytosol] + H+ [cytosol] → Phosphate [extracellular space] + H+ [extracellular space]
   Genes: LF65_RS09430

34. L-tryptophan transport in via proton symport, EC 2.A.3.1.-
   L-Tryptophan [extracellular space] + H+ [extracellular space] ⇌ L-Tryptophan [cytosol] + H+ [cytosol]
   Genes: LF65_RS03545

35. Gly-Try ABC transporters, EC 3.A.1.5.-
   H2O [cytosol] + ATP [cytosol] + Gly-Tyr [extracellular space] → ADP [cytosol] + Phosphate [cytosol] + H+ [cytosol] + Gly-Tyr [cytosol]
   Genes: (LF65_RS17445 and LF65_RS27175 and LF65_RS13705 and LF65_RS21870) or (LF65_RS13695 and LF65_RS21880 and LF65_RS27185) or (LF65_RS21875 and LF65_RS27180 and LF65_RS17450 and LF65_RS13700) or (LF65_RS13685 and LF65_RS01895 and LF65_RS27170 and LF65_RS17465 and LF65_RS21890)

36. Proton sodium antiport
   H+ [cytosol] + Na+ [extracellular space] ⇌ H+ [extracellular space] + Na+ [cytosol]
   Genes: LF65_RS07540 or (LF65_RS13245 and LF65_RS12235) or (LF65_RS13245 and LF65_RS12235)

37. cobalt transport in/out via permease (no H+)
   Co2+ [cytosol] ⇌ Co2+ [extracellular space]
   Genes: LF65_RS10115 and LF65_RS00735

38. L-methionine S-oxide transport via ABC system
   H2O [cytosol] + ATP [cytosol] + L-Methionine S-oxide [extracellular space] → ADP [cytosol] + Phosphate [cytosol] + H+ [cytosol] + L-Methionine S-oxide [cytosol]
   Genes: LF65_RS16370 and LF65_RS03415 and LF65_RS03480 and LF65_RS03420 and LF65_RS16375 and LF65_RS03475

39. chlorideion transport out via diffusion
   Cl- [cytosol] ⇌ Cl- [extracellular space]
   Genes: LF65_RS16755

40. oligopeptide-transporting ATPase, EC 3.6.3.23, 3.A.1.5.-
   H2O [cytosol] + ATP [cytosol] + Ala-Leu [extracellular space] → ADP [cytosol] + Phosphate [cytosol] + H+ [cytosol] + Ala-Leu [cytosol]
   Genes: (LF65_RS13705 and LF65_RS27175 and LF65_RS17445 and LF65_RS21870) or (LF65_RS13695 and LF65_RS21880 and LF65_RS27185) or (LF65_RS21875 and LF65_RS27180 and LF65_RS17450 and LF65_RS13700) or (LF65_RS13685 and LF65_RS01895 and LF65_RS27170 and LF65_RS17465 and LF65_RS21890)

41. nitrate-transporting ATPase, EC 3.6.3.26, 7.3.2.e
   H2O [cytosol] + ATP [cytosol] + Nitrate [extracellular space] → ADP [cytosol] + Phosphate [cytosol] + H+ [cytosol] + Nitrate [cytosol]
   Genes: LF65_RS03310 and LF65_RS05355

42. cysteate transport via ABC system
   H2O [cytosol] + ATP [cytosol] + L-Cysteate [extracellular space] → ADP [cytosol] + Phosphate [cytosol] + H+ [cytosol] + L-Cysteate [cytosol]
   Genes: LF65_RS03320 and LF65_RS03315 and LF65_RS15945 and LF65_RS15880 and LF65_RS15950 and LF65_RS03345 and LF65_RS15940 and LF65_RS03370 and LF65_RS05365

43. oligopeptide-transporting ATPase, EC 3.6.3.23
   H2O [cytosol] + ATP [cytosol] + gly-asp-L [extracellular space] → ADP [cytosol] + Phosphate [cytosol] + H+ [cytosol] + gly-asp-L [cytosol]
   Genes: (LF65_RS13705 and LF65_RS27175 and LF65_RS17445 and LF65_RS21870) or (LF65_RS13695 and LF65_RS21880 and LF65_RS27185) or (LF65_RS21875 and LF65_RS27180 and LF65_RS17450 and LF65_RS13700) or (LF65_RS13685 and LF65_RS01895 and LF65_RS27170 and LF65_RS17465 and LF65_RS21890)

44. MOPS transport via ABC system
   H2O [cytosol] + ATP [cytosol] + MOPS [extracellular space] → ADP [cytosol] + Phosphate [cytosol] + H+ [cytosol] + MOPS [cytosol]
   Genes: LF65_RS03320 and LF65_RS03315 and LF65_RS15945 and LF65_RS15880 and LF65_RS15950 and LF65_RS03345 and LF65_RS15940 and LF65_RS03370 and LF65_RS05365

45. Hypoxanthine ion-coupled transport
   H+ [extracellular space] + HYXN [extracellular space] ⇌ H+ [cytosol] + HYXN [cytosol]
   Genes: LF65_RS10550 and LF65_RS22340

46. Dipeptide transport via ABC system (gly-pro-L), EC 3.A.1.5.-
   H2O [cytosol] + ATP [cytosol] + gly-pro-L [extracellular space] → ADP [cytosol] + Phosphate [cytosol] + H+ [cytosol] + gly-pro-L [cytosol]
   Genes: (LF65_RS17445 and LF65_RS27175 and LF65_RS13705 and LF65_RS21870) or (LF65_RS13695 and LF65_RS21880 and LF65_RS27185) or (LF65_RS21875 and LF65_RS27180 and LF65_RS17450 and LF65_RS13700) or (LF65_RS13685 and LF65_RS01895 and LF65_RS27170 and LF65_RS21890 and LF65_RS17465)

47. sulfate transport in via proton symport, EC 2.A.53.-.-
   Sulfate [extracellular space] + H+ [extracellular space] ⇌ Sulfate [cytosol] + H+ [cytosol]
   Genes: LF65_RS27880

48. D-ribose transport out via ABC system, EC 3.A.1.2.-
   H2O [cytosol] + ATP [cytosol] + D-Ribose [cytosol] → ADP [cytosol] + Phosphate [cytosol] + H+ [cytosol] + D-Ribose [extracellular space]
   Genes: LF65_RS19390 and LF65_RS19380 and LF65_RS20280 and LF65_RS19385 and LF65_RS19395 and LF65_RS27305 and LF65_RS27310 and LF65_RS27315 and LF65_RS20285

49. Gly-Leu ABC transporters, EC 3.A.1.5.-
   H2O [cytosol] + ATP [cytosol] + Gly-Leu [extracellular space] → ADP [cytosol] + Phosphate [cytosol] + H+ [cytosol] + Gly-Leu [cytosol]
   Genes: (LF65_RS17445 and LF65_RS27175 and LF65_RS13705 and LF65_RS21870) or (LF65_RS13695 and LF65_RS21880 and LF65_RS27185) or (LF65_RS21875 and LF65_RS27180 and LF65_RS17450 and LF65_RS13700) or (LF65_RS13685 and LF65_RS01895 and LF65_RS27170 and LF65_RS17465 and LF65_RS21890)

50. Biotin ABC transporter
   H2O [cytosol] + ATP [cytosol] + BIOT [extracellular space] → ADP [cytosol] + Phosphate [cytosol] + H+ [cytosol] + BIOT [cytosol]
   Genes: LF65_RS10185

51. O2 transport via diffusion
   O2 [extracellular space] ⇌ O2 [cytosol]

52. Vitamin ABC transport
   H2O [cytosol] + ATP [cytosol] + Vitamin B12 [extracellular space] → ADP [cytosol] + Phosphate [cytosol] + H+ [cytosol] + Vitamin B12 [cytosol]
   Genes: LF65_RS20425 and LF65_RS20420 and LF65_RS24535 and LF65_RS24545 and LF65_RS20415 and LF65_RS24540

53. Dipeptide transport via ABC system (gly-glu)
   H2O [cytosol] + ATP [cytosol] + gly-glu-L [extracellular space] → ADP [cytosol] + Phosphate [cytosol] + H+ [cytosol] + gly-glu-L [cytosol]
   Genes: (LF65_RS13705 and LF65_RS27175 and LF65_RS17445 and LF65_RS21870) or (LF65_RS13695 and LF65_RS21880 and LF65_RS27185) or (LF65_RS21875 and LF65_RS27180 and LF65_RS17450 and LF65_RS13700) or (LF65_RS13685 and LF65_RS01895 and LF65_RS27170 and LF65_RS17465 and LF65_RS21890)

54. L-valine transport in via proton symport
   H+ [extracellular space] + L-Valine [extracellular space] ⇌ H+ [cytosol] + L-Valine [cytosol]
   Genes: LF65_RS07705

55. oligopeptide-transporting ATPase, EC 3.6.3.23, 3.A.1.5.-
   H2O [cytosol] + ATP [cytosol] + Ala-Gln [extracellular space] → ADP [cytosol] + Phosphate [cytosol] + H+ [cytosol] + Ala-Gln [cytosol]
   Genes: (LF65_RS13705 and LF65_RS27175 and LF65_RS17445 and LF65_RS21870) or (LF65_RS13695 and LF65_RS21880 and LF65_RS27185) or (LF65_RS21875 and LF65_RS27180 and LF65_RS17450 and LF65_RS13700) or (LF65_RS13685 and LF65_RS01895 and LF65_RS27170 and LF65_RS17465 and LF65_RS21890)

56. Uracil permease, EC 2.A.40.-.-
   H+ [extracellular space] + Uracil [extracellular space] ⇌ H+ [cytosol] + Uracil [cytosol]
   Genes: LF65_RS09120

57. Dipeptide transport via ABC system (met-ala), EC 3.A.1.5.-
   H2O [cytosol] + ATP [cytosol] + met-L-ala-L [extracellular space] → ADP [cytosol] + Phosphate [cytosol] + H+ [cytosol] + met-L-ala-L [cytosol]
   Genes: (LF65_RS21870 and LF65_RS27175 and LF65_RS13705 and LF65_RS17445) or (LF65_RS13695 and LF65_RS21880 and LF65_RS27185) or (LF65_RS21875 and LF65_RS27180 and LF65_RS17450 and LF65_RS13700) or (LF65_RS13685 and LF65_RS01895 and LF65_RS27170 and LF65_RS17465 and LF65_RS21890)

58. Dipeptide transport via ABC system (gly-asn), EC 3.A.1.5.-
   H2O [cytosol] + ATP [cytosol] + gly-asn-L [extracellular space] → ADP [cytosol] + Phosphate [cytosol] + H+ [cytosol] + gly-asn-L [cytosol]
   Genes: (LF65_RS13705 and LF65_RS27175 and LF65_RS17445 and LF65_RS21870) or (LF65_RS13695 and LF65_RS21880 and LF65_RS27185) or (LF65_RS21875 and LF65_RS27180 and LF65_RS17450 and LF65_RS13700) or (LF65_RS13685 and LF65_RS01895 and LF65_RS27170 and LF65_RS21890 and LF65_RS17465)

59. oligopeptide-transporting ATPase, EC 3.6.3.23, 3.A.1.5.-
   H2O [cytosol] + ATP [cytosol] + Ala-His [extracellular space] → ADP [cytosol] + Phosphate [cytosol] + H+ [cytosol] + Ala-His [cytosol]
   Genes: (LF65_RS13705 and LF65_RS27175 and LF65_RS17445 and LF65_RS21870) or (LF65_RS13695 and LF65_RS21880 and LF65_RS27185) or (LF65_RS21875 and LF65_RS27180 and LF65_RS17450 and LF65_RS13700) or (LF65_RS13685 and LF65_RS01895 and LF65_RS27170 and LF65_RS17465 and LF65_RS21890)

60. Myo-inositol transporter 1
   H+ [extracellular space] + L-Inositol [extracellular space] ⇌ H+ [cytosol] + L-Inositol [cytosol]
   Genes: LF65_RS24750

61. CO2 transporter via diffusion
   CO2 [extracellular space] ⇌ CO2 [cytosol]

62. transport of 4-hydroxybenzyl alcohol [extraorganism-cytosol](passive)
   4-Hydroxy-benzylalcohol [cytosol] → 4-Hydroxy-benzylalcohol [extracellular space]

63. Copper transport via ABC system
   H2O [cytosol] + ATP [cytosol] + Cu2+ [extracellular space] → ADP [cytosol] + Phosphate [cytosol] + Cu2+ [cytosol] + H+ [cytosol]
   Genes: LF65_RS03325 and LF65_RS26125

64. Copper-transporting ATPase, EC 3.6.3.-, 3.6.3.4, 3.A.3.-.-
   H2O [cytosol] + ATP [cytosol] + Cu2+ [cytosol] → ADP [cytosol] + Phosphate [cytosol] + Cu2+ [extracellular space] + H+ [cytosol]
   Genes: LF65_RS03325 and LF65_RS26125

65. Mg2+-importing ATPase, EC 3.6.3.2, 7.2.2.m
   H2O [cytosol] + ATP [cytosol] + Mg [extracellular space] → ADP [cytosol] + Phosphate [cytosol] + H+ [cytosol] + Mg [cytosol]

66. magnesium transport in/out via permease (no H+), EC 1.A.35.-.-
   Mg [cytosol] ⇌ Mg [extracellular space]
   Genes: LF65_RS10115 and LF65_RS00735

Genes: LF65_RS16370, LF65_RS03415, LF65_RS03480, LF65_RS16375, LF65_RS03420, LF65_RS03475, LF65_RS03325, LF65_RS26125, LF65_RS12380, LF65_RS24660, LF65_RS21845, LF65_RS21870, LF65_RS27175, LF65_RS13705, LF65_RS17445, LF65_RS13695, LF65_RS21880, LF65_RS27185, LF65_RS21875, LF65_RS27180, LF65_RS17450, LF65_RS13700, LF65_RS13685, LF65_RS01895, LF65_RS27170, LF65_RS21890, LF65_RS17465, LF65_RS09430, LF65_RS08160, LF65_RS01170, LF65_RS12745, LF65_RS26300, LF65_RS08165, LF65_RS18215, LF65_RS16920, LF65_RS17430, LF65_RS07705, LF65_RS18575, LF65_RS10870, LF65_RS10955, LF65_RS04720, LF65_RS27870, LF65_RS03320, LF65_RS03315, LF65_RS15945, LF65_RS15880, LF65_RS15950, LF65_RS03345, LF65_RS15940, LF65_RS03370, LF65_RS05365, LF65_RS20175, LF65_RS12475, LF65_RS20715, LF65_RS09810, LF65_RS11695, LF65_RS08555, LF65_RS17895, LF65_RS02620, LF65_RS20425, LF65_RS20420, LF65_RS24535, LF65_RS20415, LF65_RS24545, LF65_RS24540, LF65_RS24665, LF65_RS24855, LF65_RS19390, LF65_RS19380, LF65_RS20280, LF65_RS19385, LF65_RS19395, LF65_RS27305, LF65_RS27310, LF65_RS27315, LF65_RS20285, LF65_RS03545, LF65_RS07540, LF65_RS13245, LF65_RS12235, LF65_RS10115, LF65_RS00735, LF65_RS16755, LF65_RS03310, LF65_RS05355, LF65_RS10550, LF65_RS22340, LF65_RS27880, LF65_RS10185, LF65_RS09120, LF65_RS24750